Cardiolipin Biosynthesis CL(a-13:0/i-20:0/i-13:0/i-16:0)[rac] (SMP0476727)

Organism: Homo sapiens
Category: Metabolite Pathway / Metabolic

Reactions among these elements
1. Dihydroxyacetone phosphate + NADH => Glycerol 3-phosphate + NAD; catalyst: Glycerol-3-phosphate dehydrogenase [NAD(+)], cytoplasmic (GPD1)
2. Anteisotridecanoyl-CoA + Glycerol 3-phosphate => Coenzyme A + LysoPA(a-13:0/0:0); catalyst: Glycerol-3-phosphate acyltransferase (GPAM)
3. LysoPA(a-13:0/0:0) + Isoeicosanoyl-CoA => PA(a-13:0/i-20:0) + Coenzyme A; catalyst: 1-Acyl-sn-glycerol-3-phosphate acyltransferase epsilon (AGPAT5)
4. Cytidine triphosphate + PA(a-13:0/i-20:0) => Pyrophosphate + CDP-DG(a-13:0/i-20:0); catalyst: Phosphatidate cytidylyltransferase 2 (CDS2)
5. CDP-DG(a-13:0/i-20:0) + Glycerol 3-phosphate => PGP(a-13:0/i-20:0) + Cytidine monophosphate; catalyst: CDP-diacylglycerol--glycerol-3-phosphate 3-phosphatidyltransferase, mitochondrial (PGS1)

Proteins
Glycerol-3-phosphate dehydrogenase [NAD(+)], cytoplasmic (GPD1, P21695); 1-Acyl-sn-glycerol-3-phosphate acyltransferase epsilon (AGPAT5, Q9NUQ2); Phosphatidate cytidylyltransferase 2 (CDS2, O95674); CDP-diacylglycerol--glycerol-3-phosphate 3-phosphatidyltransferase, mitochondrial (PGS1, Q32NB8); Phosphatidylglycerophosphatase and protein-tyrosine phosphatase 1 (PTPMT1, Q8WUK0); Cardiolipin synthase (CRLS1, Q9UJA2); Glycerol-3-phosphate acyltransferase

Genes in the diagram
GPAM

Metabolites
Anteisotridecanoyl-CoA; CDP-DG(a-13:0/i-20:0); CDP-DG(i-13:0/i-16:0); Coenzyme A; Cytidine monophosphate; Cytidine triphosphate; Dihydroxyacetone phosphate; Glycerol 3-phosphate; Hydrogen Ion; Isoeicosanoyl-CoA; LysoPA(a-13:0/0:0); NAD; NADH; PA(a-13:0/i-20:0); PG(16:0/16:0); PGP(a-13:0/i-20:0); Phosphate; Pyrophosphate; Water

Summary
Cardiolipin (CL) is an important component of the inner mitochondrial membrane where it constitutes about 20% of the total lipid composition. It is essential for the optimal function of numerous enzymes that are involved in mitochondrial energy metabolism (Wikipedia). Cardiolipin biosynthesis occurs mainly in the mitochondria, but there also exists an alternative synthesis route for CDP-diacylglycerol that takes place in the endoplasmic reticulum. This second route may supplement this pathway. All membrane-localized enzymes are coloured dark green in the image. First, dihydroxyacetone phosphate (or glycerone phosphate) from glycolysis is used by the cytosolic enzyme glycerol-3-phosphate dehydrogenase [NAD(+)] to synthesize sn-glycerol 3-phosphate. Second, the mitochondrial outer membrane enzyme glycerol-3-phosphate acyltransferase esterifies an acyl-group to the sn-1 position of sn-glycerol 3-phosphate to form 1-acyl-sn-glycerol 3-phosphate (lysophosphatidic acid or LPA). Third, the enzyme 1-acyl-sn-glycerol-3-phosphate acyltransferase converts LPA into phosphatidic acid (PA or 1,2-diacyl-sn-glycerol 3-phosphate) by esterifying an acyl-group to the sn-2 position of the glycerol backbone. PA is then transferred to the inner mitochondrial membrane to continue cardiolipin synthesis. Fourth, magnesium-dependent phosphatidate cytidylyltransferase catalyzes the conversion of PA into CDP-diacylglycerol. Fifth, CDP-diacylglycerol--glycerol-3-phosphate 3-phosphatidyltransferase synthesizes phosphatidylglycerophosphate (PGP). Sixth, phosphatidylglycerophosphatase and protein-tyrosine phosphatase dephosphorylates PGP to form phosphatidylglycerol (PG). Last, cardiolipin synthase catalyzes the synthesis of cardiolipin by transferring a phosphatidyl group from a second CDP-diacylglycerol to PG. It requires a divalent metal cation cofactor.

References
PMID 16678169, PMID 21173190, PMID 22409430, PMID 24549054, PMID 7772607, PMID 14702039, PMID 17974005